AGORA2 Leuconostoc mesenteroides subsp mesenteroides J18: Sulfur metabolism
Organism: Leuconostoc mesenteroides subsp mesenteroides J18
5 reactions and 14 genes.
Reactions are grouped by the subsystem they have in other AGORA2 strains.

1. S-Alkyl-L-cysteine S-oxide alkyl-sulfenate-lyase (ACOASL)
   S-Alkyl-L-cysteine S-oxide <-> 2-aminoacrylic acid + Alkyl sulfenate  (cytoplasm)
   Genes: WP_014324838.1 or MI1_RS05630 or MI1_RS07985 or WP_014324854.1 or WP_014325117.1

2. thiol-containing-reductant:hydroperoxide oxidoreductase (H2O2OR)
   2 Aryl thiol + Hydroperoxide <-> H2O + alcohol + Oxidized thiol-containing reductant (R-S-S-R)  (cytoplasm)
   Genes: WP_014324951.1

3. 2-mercaptoethanesulfonate,acetoacetate:NADP+ oxidoreductase (MESAAOR)
   Acetoacetate + Coenzyme M + NADP+ <-> CO2 + NADPH + 2-(2-Oxopropylthio)ethanesulfonate  (cytoplasm)
   Genes: WP_014324431.1 or WP_006844822.1

4. Thioredoxin reductase (EC 1.8.1.9) (TRDRr)
   H+ + NADPH + Oxidized thioredoxin <-> NADP+ + Reduced thioredoxin  (cytoplasm)
   Genes: MI1_RS01400 or MI1_RS10485 or WP_014324952.1 or MI1_RS02900

5. Thiosulfate thiol sulfurtransferase (TSULST)
   2 Reduced glutathione + thiosulfate(2-) <-> Oxidized glutathione + Hydrogen sulfide + Sulfite  (cytoplasm)
   Genes: WP_014325255.1 or WP_010289985.1

Genes: WP_014324838.1, MI1_RS05630, MI1_RS07985, WP_014324854.1, WP_014325117.1, WP_014324951.1, WP_014324431.1, WP_006844822.1, MI1_RS01400, MI1_RS10485, WP_014324952.1, MI1_RS02900, WP_014325255.1, WP_010289985.1